One subsystem of AGORA2 Lactobacillus curvatus ERR2221163, a genome-scale metabolic model of Lactobacillus curvatus ERR2221163, version 2.01: 4 reactions and 5 genes.
Reactions are grouped by the subsystem they have in other AGORA2 strains.

reaction | equation | compartment | EC | gene rule | PMID
Ferroxidase | 4 Fe2+ + 4 H+ + O2 => 4 Fe3+ + 2 H2O | cytoplasm | 1.16.3.1 | ERR2221163.contigs.RAST.CDS.410 or ERR2221163.contigs.RAST.CDS.508 | -
GTP diphosphokinase | ATP + GTP => AMP + Guanosine 3-diphosphate 5-triphosphate + H+ | cytoplasm | 2.7.6.5 | ERR2221163.contigs.RAST.CDS.339 or ERR2221163.contigs.RAST.CDS.1047 | -
Riboflavin Kinase | ATP + Riboflavin => ADP + FMN + H+ | cytoplasm | 2.7.1.26 | ERR2221163.contigs.RAST.CDS.818 and ERR2221163.contigs.RAST.CDS.818 | -
FMN Adenylyltransferase | ATP + FMN + H+ => FAD + Diphosphate | cytoplasm | 2.7.7.2 | ERR2221163.contigs.RAST.CDS.818 and ERR2221163.contigs.RAST.CDS.818 | -

Genes: ERR2221163.contigs.RAST.CDS.410, ERR2221163.contigs.RAST.CDS.508, ERR2221163.contigs.RAST.CDS.818, ERR2221163.contigs.RAST.CDS.339, ERR2221163.contigs.RAST.CDS.1047

Subsystem: Vitamin B2 metabolism